One subsystem of phaeogem Ectocarpus sp3 FEMALE, a genome-scale metabolic model of Ectocarpus: 5 reactions and 8 genes.

- D-myo-inositol (1,4,5)-trisphosphate + ATP → H+ + D-myo-inositol (1,3,4,5)-tetrakisphosphate + ADP in the cytosol. inositol-1,4,5-trisphosphate 3-kinase, encoded by Ecto_sp3_F_contig15276_3687_1.
- D-myo-inositol (1,3,4,5)-tetrakisphosphate + H2O → D-myo-inositol (1,3,4)-trisphosphate + phosphate in the cytosol. D-myo-Inositol 1,3,4,5-tetrakisphosphate 5-phosphohydrolase, encoded by (Ecto_sp3_F_contig6385_14430_1) or (Ecto_sp3_F_contig1025_310_1) or (Ecto_sp3_F_contig2974_8767_1) or (Ecto_sp3_F_contig794_16106_1) or (Ecto_sp3_F_contig12812_2209_1).
- D-myo-inositol (1,3,4)-trisphosphate + ATP → H+ + D-myo-inositol (1,3,4,6)-tetrakisphosphate + ADP in the cytosol. ATP:1D-myo-inositol-1,3,4-trisphosphate 6-phosphotransferase, encoded by (Ecto_sp3_F_contig7925_16088_1) or (Ecto_sp3_F_contig6385_14430_1).
- D-myo-inositol (1,3,4,6)-tetrakisphosphate + ATP → H+ + D-myo-inositol 1,3,4,5,6-pentakisphosphate + ADP in the cytosol. ATP:1D-myo-inositol-1,3,4,6-tetrakisphosphate 5-phosphotransferase, encoded by Ecto_sp3_F_contig15276_3687_1.
- ATP + D-myo-inositol 1,3,4,5,6-pentakisphosphate → ADP + phytate + H+ in the cytosol. ATP:1D-myo-inositol 1,3,4,5,6-pentakisphosphate 2-phosphotransferase, encoded by Ecto_sp3_F_contig13071_2356_1.

Subsystem: 1D-myo-inositol hexakisphosphate biosynthesis II (mammalian)